One subsystem of AGORA2 Bacillus subtilis subsp spizizenii DV1 B 1, a genome-scale metabolic model of Bacillus subtilis subsp spizizenii DV1 B 1, version 2.01: 24 reactions and 20 genes.

- chorismate + L-glutamine => 4-amino-4-deoxychorismate + L-glutamate in the cytosol. 4-amino-4-deoxychorismate synthase (EC 2.6.1.85), encoded by 1051503.3.68_22.peg or 1051503.3.69_21.peg. MetaNetX MNXR30623.
- 4-amino-4-deoxychorismate => 4-Aminobenzoate + proton + Pyruvate in the cytosol. 4-aminobenzoate synthase (EC 4.1.3.38), encoded by 1051503.3.70.peg. MetaNetX MNXR467.
- 2-Amino-4-hydroxy-6-hydroxymethyl-7,8-dihydropteridine + 4-Aminobenzoate => Dihydropteroate + Water in the cytosol. dihydropteroate synthase (EC 2.5.1.15), encoded by GYQ_RS0100405. MetaNetX MNXR1587.
- ATP + Dihydropteroate + L-glutamate => ADP + 7,8-Dihydrofolate + proton + hydrogenphosphate in the cytosol. dihydrofolate synthase (EC 6.3.2.12), encoded by 1051503.3.2790_11_19.peg. MetaNetX MNXR32670.
- 7,8-Dihydrofolate + Nicotinamide adenine dinucleotide phosphate <=> Folate + Nicotinamide adenine dinucleotide phosphate - reduced in the cytosol. dihydrofolate reductase (EC 1.5.1.3), encoded by GYQ_RS0110830. MetaNetX MNXR2269.
- 7,8-Dihydrofolate + proton + Nicotinamide adenine dinucleotide phosphate - reduced <=> Nicotinamide adenine dinucleotide phosphate + 5,6,7,8-Tetrahydrofolate in the cytosol. Dihydrofolate Reductase (EC 1.5.1.3), encoded by 1051503.3.2133_12.peg or 1051503.3.3761_12.peg. Rhea 15012; KEGG R00939; MetaNetX MNXR97401.
- ATP + L-glutamate + 5,6,7,8-Tetrahydrofolate => ADP + proton + hydrogenphosphate + Tetrahydrofolyl-[Glu](2) in the cytosol. TetrahydrofolateL-glutamate gamma-ligase (ADP-forming) (EC 6.3.2.17), encoded by 1051503.3.2790_11_19.peg. MetaNetX MNXR82872.
- 2-Amino-4-hydroxy-6-hydroxymethyl-7,8-dihydropteridine diphosphate + 4-Aminobenzoate => Dihydropteroate + Diphosphate in the cytosol. dihydropteroate synthase (EC 2.5.1.15), encoded by 1051503.3.71.peg. MetaNetX MNXR69004.
- 10-Formyltetrahydrofolate + ATP + 4 L-glutamate => 10-formyltetrahydrofolate-[Glu](5) + ADP + 3 Water + proton + hydrogenphosphate in the cytosol. Folylpolyglutamate Synthetase (10Fthf) (EC 6.3.2.17), encoded by GYQ_RS0114175 and GYQ_RS0114175. MetaNetX MNXR81305.
- 7,8-dihydroneopterin 3-triphosphate(4-) + 3 Water => Dihydroneopterin + 2 proton + 3 hydrogenphosphate in the cytosol. alkaline phosphatase (Dihydroneopterin) (EC 3.1.3.1), encoded by GYQ_RS0103225 or GYQ_RS0105270. MetaNetX MNXR603.
- Dihydroneopterin => 2-Amino-4-hydroxy-6-hydroxymethyl-7,8-dihydropteridine + glycolaldehyde in the cytosol. dihydroneopterin aldolase (EC 4.1.2.25), encoded by 1051503.3.72_7.peg. MetaNetX MNXR1567.
- 2-Amino-4-hydroxy-6-hydroxymethyl-7,8-dihydropteridine + ATP => 2-Amino-4-hydroxy-6-hydroxymethyl-7,8-dihydropteridine diphosphate + AMP + proton in the cytosol. 2-amino-4-hydroxy-6-hydroxymethyldihydropteridine diphosphokinase (EC 2.7.6.3), encoded by 1051503.3.73.peg. MetaNetX MNXR55638.
- meso-2,6-Diaminoheptanedioate + Water + Nicotinamide adenine dinucleotide phosphate <=> proton + L-2-Amino-6-oxopimelate + Nicotinamide adenine dinucleotide phosphate - reduced + Ammonium in the cytosol. Meso-diaminopimelate D-dehydrogenase (EC 1.4.1.16), encoded by 1051503.3.2294.peg. MetaNetX MNXR93769.
- 7,8-dihydroneopterin 3-triphosphate(4-) + Water => Dihydroneopterin monophosphate + proton + Diphosphate in the cytosol. Dihydroneopterin triphosphate pyrophosphatase (EC 3.6.1.-), no gene assigned. MetaNetX MNXR1717.
- Dihydroneopterin monophosphate + Water => Dihydroneopterin + hydrogenphosphate in the cytosol. Dihydroneopterin monophosphate dephosphorylase (EC 3.6.1.-), no gene assigned. MetaNetX MNXR1716.
- 5-formyltetrahydrofolate(2-) + ATP => ADP + 5,10-Methenyltetrahydrofolate + hydrogenphosphate in the cytosol. 5-Formethyltetrahydrofolate Cyclo-Ligase (EC 6.3.3.2), encoded by GYQ_RS0112490. Rhea 10491; KEGG R02301; MetaNetX MNXR99668.
- Water + 5,10-Methenyltetrahydrofolate <=> 10-Formyltetrahydrofolate + proton in the cytosol. Methenyltetrahydrofolate Cyclohydrolase (EC 3.5.4.9), encoded by GYQ_RS0112175 and GYQ_RS0112175. Rhea 23703; KEGG R01655; MetaNetX MNXR101748.
- 10-Formyltetrahydrofolate + Water => Formate + proton + 5,6,7,8-Tetrahydrofolate in the cytosol. formyltetrahydrofolate deformylase (EC 3.5.1.10), encoded by GYQ_RS0107340. MetaNetX MNXR2317.
- 5,10-Methylenetetrahydrofolate + Nicotinamide adenine dinucleotide phosphate <=> 5,10-Methenyltetrahydrofolate + Nicotinamide adenine dinucleotide phosphate - reduced in the cytosol. Methylenetetrahydrofolate Dehydrogenase (NADP) (EC 1.5.1.5), encoded by GYQ_RS0112175 and GYQ_RS0112175. Rhea 22815; KEGG R01220; MetaNetX MNXR101749.
- 5-Methyltetrahydrofolate + Nicotinamide adenine dinucleotide phosphate <=> 2 proton + 5,10-Methylenetetrahydrofolate + Nicotinamide adenine dinucleotide phosphate - reduced in the cytosol. methylenetetrahydrofolate reductase NADPH2 (EC 1.5.1.20), encoded by GYQ_RS0106130. MetaNetX MNXR3645.
- GTP + Water => Formamidopyrimidine nucleoside triphosphate in the cytosol. GTP 7, 8-8, 9-Dihydrolase (EC 3.5.4.16), encoded by GYQ_RS0111335. MetaNetX MNXR2834.
- Formamidopyrimidine nucleoside triphosphate + Water => 2,5-Diaminopyrimidine nucleoside triphosphate + Formate + proton in the cytosol. Formamidopyrimidine Nucleoside Triphosphate 7, 8-8, 9-Dihydrolase (EC 3.5.4.16), encoded by GYQ_RS0111335. MetaNetX MNXR85297.
- 2,5-Diaminopyrimidine nucleoside triphosphate => 2,5-Diamino-6-(5-triphosphoryl-3,4-trihydroxy-2-oxopentyl)- amino-4-oxopyrimidine in the cytosol. GTP 7, 8-8, 9-Dihydrolase (EC 3.5.4.16), encoded by GYQ_RS0111335. MetaNetX MNXR74388.
- 7,8-dihydroneopterin 3-triphosphate(4-) + Water => 2,5-Diamino-6-(5-triphosphoryl-3,4-trihydroxy-2-oxopentyl)- amino-4-oxopyrimidine in the cytosol. 2-Amino-4-Hydroxy-6- (Erythro-1, 2, 3-Trihydroxypropyl) Dihydropteridine Triphosphate 7, 8-8, 9-Dihydrolase (EC 3.5.4.16), encoded by GYQ_RS0111335. MetaNetX MNXR74304.

Genes: 1051503.3.70.peg, 1051503.3.68_22.peg, 1051503.3.69_21.peg, GYQ_RS0103225, GYQ_RS0105270, 1051503.3.2294.peg, GYQ_RS0110830, 1051503.3.2133_12.peg, 1051503.3.3761_12.peg, 1051503.3.2790_11_19.peg, 1051503.3.72_7.peg, GYQ_RS0100405, 1051503.3.71.peg, GYQ_RS0114175, GYQ_RS0112490, GYQ_RS0107340, 1051503.3.73.peg, GYQ_RS0106130, GYQ_RS0112175, GYQ_RS0111335

Subsystem: Folate metabolism